# Sulfur relay system - Methylorubrum extorquens CM4
KEGG pathway mch04122
Organism: Methylorubrum extorquens CM4 (Prokaryotes > Bacteria > Alphaproteobacteria > Methylorubrum)
Genes are placed on KEGG's reference pathway by orthology. The organism may not use every step.
Class: Genetic Information Processing > Folding, sorting and degradation

Ubiquitin and ubiquitin-like proteins (Ubls) are signalling messengers that control many cellular functions, such as cell proliferation, apoptosis, and DNA repair. It is suggested that Ub-protein modification evolved from prokaryotic sulfurtransfer systems. Molybdenum cofactor (Moco) and thiamin are sulfur-containing cofactors whose biosynthesis includes a key sulfur transfer step that uses unique sulfur carrier proteins, MoaD and ThiS. Ubiquitin, MoaD, and ThiS are all structurally related proteins whose C-termini are activated through adenylation by homologous E1-like enzymes. s2T biosynthesis may share similar chemistry with Moco and thiamin synthesis. In Saccharomyces cerevisiae, Urm1 and Uba4 function as part of a ubl protein conjugation system, though they have sequence homology to bacterial sulfur-transfer enzymes and the ability to function in sulfur transfer.

Interactions and regulation (reference wiring, genes placed by orthology):
  Key: -> activation, -| inhibition, => induced expression, =| repressed expression, --- binding, -+- dissociation, ..> indirect effect, -/- lost interaction, ... state change.
  Mchl_4344 [iscS] -> Mchl_2791 [TST]
  Mchl_4344 [iscS] -> Mchl_0863 [tusA]
  Mchl_3102 [moaD] --- Mchl_1914 [moeB]
  Mchl_3102 [moaD] -> Mchl_1786 [MOCS2B]
  Mchl_4344 [iscS] -> Mchl_1914 [moeB]

Genes:
  Mchl_4344: aminotransferase class V [K04487; EC 2.8.1.7]
  Mchl_2791: Rhodanese domain protein [K01011; EC 2.8.1.1, 2.8.1.2]
  Mchl_0863: SirA family protein [K04085; EC 2.8.1.-]
  Mchl_4464: tRNA (5-methylaminomethyl-2-thiouridylate)-methyltransferase [K00566; EC 2.8.1.13]
  Mchl_1786: molybdopterin biosynthesis MoaE protein [K03635; EC 2.8.1.12]
  Mchl_2877: molybdenum cofactor biosynthesis protein A [K03639; EC 4.1.99.22]
  Mchl_3102: molybdopterin converting factor, subunit 1 [K03636]
  Mchl_1914: UBA/THIF-type NAD/FAD binding protein [K21029; EC 2.7.7.80]
  Mchl_5136: molybdenum cofactor biosynthesis protein C [K03637; EC 4.6.1.17]
  Mchl_0958: molybdenum cofactor biosynthesis protein B [K03638; EC 2.7.7.75]
  Mchl_0615: thiamine biosynthesis protein ThiS [K03154]
